Pseudomonas_aeruginosa_M1608_SEED_model (liaochen1988/Source_code_for_Pseudomonas_Metabolomics_Paper): Fatty acid elongation
Organism: Pseudomonas aeruginosa
19 reactions and 18 genes.
The model file names no subsystems; reactions are grouped by the subsystem or pathway that their identifiers have in BiGG, VMH, KEGG or MetaCyc, so a group may be only a fragment of its pathway.

1. (S)-3-Hydroxyhexadecanoyl-CoA:NAD+ oxidoreductase (rxn03239_c0), EC 1.1.1.211, 1.1.1.35
   NAD + (S)-3-Hydroxyhexadecanoyl-CoA <-> NADH + H+ + 3-Oxopalmitoyl-CoA  (cytosol_0)
   Genes: (unknown gene and (fig|287.6622.peg.2744 or fig|287.6622.peg.5698 or fig|287.6622.peg.3402 or fig|287.6622.peg.3966 or fig|287.6622.peg.2626)) or (fig|287.6622.peg.5698 or fig|287.6622.peg.2744 or fig|287.6622.peg.2626 or fig|287.6622.peg.3966 or fig|287.6622.peg.3402)

2. myristoyl-CoA:acetylCoA C-myristoyltransferase (rxn02804_c0), EC 2.3.1.155, 2.3.1.16
   Acetyl-CoA + Myristoyl-CoA <-> CoA + 3-Oxopalmitoyl-CoA  (cytosol_0)
   Genes: fig|287.6622.peg.3965 or fig|287.6622.peg.4454 or fig|287.6622.peg.3401 or fig|287.6622.peg.5272 or fig|287.6622.peg.2743 or fig|287.6622.peg.4976

3. Hexanoyl-CoA:acetyl-CoA C-acyltransferase (rxn03248_c0), EC 2.3.1.16
   Acetyl-CoA + Hexanoyl-CoA <-> CoA + 3-Oxooctanoyl-CoA  (cytosol_0)
   Genes: fig|287.6622.peg.4976 or fig|287.6622.peg.2743 or fig|287.6622.peg.5272 or fig|287.6622.peg.3401 or fig|287.6622.peg.4454 or fig|287.6622.peg.3965

4. (S)-Hydroxyoctanoyl-CoA:NAD+ oxidoreductase (rxn03246_c0), EC 1.1.1.211, 1.1.1.35
   NAD + (S)-Hydroxyoctanoyl-CoA <-> NADH + H+ + 3-Oxooctanoyl-CoA  (cytosol_0)
   Genes: ((fig|287.6622.peg.2626 or fig|287.6622.peg.3966 or fig|287.6622.peg.3402 or fig|287.6622.peg.5698 or fig|287.6622.peg.2744) and unknown gene) or (fig|287.6622.peg.3402 or fig|287.6622.peg.3966 or fig|287.6622.peg.2626 or fig|287.6622.peg.2744 or fig|287.6622.peg.5698)

5. (S)-Hydroxydecanoyl-CoA hydro-lyase (rxn03245_c0), EC 4.2.1.17, 4.2.1.74
   (S)-Hydroxydecanoyl-CoA <-> H2O + (2E)-Decenoyl-CoA  (cytosol_0)
   Genes: fig|287.6622.peg.2744 or fig|287.6622.peg.5698 or fig|287.6622.peg.3784 or fig|287.6622.peg.3966 or fig|287.6622.peg.4424 or fig|287.6622.peg.1963 or fig|287.6622.peg.2217 or fig|287.6622.peg.3696 or fig|287.6622.peg.1520

6. (S)-3-Hydroxydodecanoyl-CoA hydro-lyase (rxn02911_c0), EC 4.2.1.17, 4.2.1.74
   (S)-3-Hydroxydodecanoyl-CoA <-> H2O + (2E)-Dodecenoyl-CoA  (cytosol_0)
   Genes: fig|287.6622.peg.1963 or fig|287.6622.peg.2217 or fig|287.6622.peg.3696 or fig|287.6622.peg.1520 or fig|287.6622.peg.2744 or fig|287.6622.peg.5698 or fig|287.6622.peg.3784 or fig|287.6622.peg.3966 or fig|287.6622.peg.4424

7. (S)-3-Hydroxytetradecanoyl-CoA:NAD+ oxidoreductase (rxn06777_c0), EC 1.1.1.211, 1.1.1.35
   NAD + (S)-3-Hydroxytetradecanoyl-CoA <-> NADH + H+ + 3-Oxotetradecanoyl-CoA  (cytosol_0)
   Genes: ((fig|287.6622.peg.5698 or fig|287.6622.peg.2744 or fig|287.6622.peg.2626 or fig|287.6622.peg.3402 or fig|287.6622.peg.3966) and unknown gene) or (fig|287.6622.peg.2626 or fig|287.6622.peg.3966 or fig|287.6622.peg.3402 or fig|287.6622.peg.5698 or fig|287.6622.peg.2744)

8. Lauroyl-CoA:acetyl-CoA C-acyltransferase (rxn06510_c0), EC 2.3.1.16
   Acetyl-CoA + Lauroyl-CoA <-> CoA + 3-Oxotetradecanoyl-CoA  (cytosol_0)
   Genes: fig|287.6622.peg.3401 or fig|287.6622.peg.5272 or fig|287.6622.peg.3965 or fig|287.6622.peg.4454 or fig|287.6622.peg.4976 or fig|287.6622.peg.2743

9. (S)-3-Hydroxyhexadecanoyl-CoA hydro-lyase (rxn03240_c0), EC 4.2.1.17, 4.2.1.74
   (S)-3-Hydroxyhexadecanoyl-CoA <-> H2O + (2E)-Hexadecenoyl-CoA  (cytosol_0)
   Genes: fig|287.6622.peg.1520 or fig|287.6622.peg.3696 or fig|287.6622.peg.1963 or fig|287.6622.peg.2217 or fig|287.6622.peg.3966 or fig|287.6622.peg.3784 or fig|287.6622.peg.4424 or fig|287.6622.peg.2744 or fig|287.6622.peg.5698

10. (S)-Hydroxydecanoyl-CoA:NAD+ oxidoreductase (rxn03244_c0), EC 1.1.1.211, 1.1.1.35
   NAD + (S)-Hydroxydecanoyl-CoA <-> NADH + H+ + 3-Oxodecanoyl-CoA  (cytosol_0)
   Genes: (unknown gene and (fig|287.6622.peg.2626 or fig|287.6622.peg.3402 or fig|287.6622.peg.3966 or fig|287.6622.peg.5698 or fig|287.6622.peg.2744)) or (fig|287.6622.peg.5698 or fig|287.6622.peg.2744 or fig|287.6622.peg.2626 or fig|287.6622.peg.3966 or fig|287.6622.peg.3402)

11. Octanoyl-CoA:acetyl-CoA C-acyltransferase (rxn02680_c0), EC 2.3.1.16
   Acetyl-CoA + Octanoyl-CoA <-> CoA + 3-Oxodecanoyl-CoA  (cytosol_0)
   Genes: fig|287.6622.peg.4976 or fig|287.6622.peg.2743 or fig|287.6622.peg.3401 or fig|287.6622.peg.5272 or fig|287.6622.peg.4454 or fig|287.6622.peg.3965

12. (S)-Hydroxyoctanoyl-CoA hydro-lyase (rxn03247_c0), EC 4.2.1.17, 4.2.1.74
   (S)-Hydroxyoctanoyl-CoA <-> H2O + (2E)-Octenoyl-CoA  (cytosol_0)
   Genes: fig|287.6622.peg.1963 or fig|287.6622.peg.2217 or fig|287.6622.peg.1520 or fig|287.6622.peg.3696 or fig|287.6622.peg.2744 or fig|287.6622.peg.5698 or fig|287.6622.peg.3966 or fig|287.6622.peg.3784 or fig|287.6622.peg.4424

13. Decanoyl-CoA:acetyl-CoA C-acyltransferase (rxn03243_c0), EC 2.3.1.16
   Acetyl-CoA + Decanoyl-CoA <-> CoA + 3-Oxododecanoyl-CoA  (cytosol_0)
   Genes: fig|287.6622.peg.2743 or fig|287.6622.peg.4976 or fig|287.6622.peg.4454 or fig|287.6622.peg.3965 or fig|287.6622.peg.5272 or fig|287.6622.peg.3401

14. (S)-3-Hydroxydodecanoyl-CoA:NAD+ oxidoreductase (rxn03242_c0), EC 1.1.1.211, 1.1.1.35
   NAD + (S)-3-Hydroxydodecanoyl-CoA <-> NADH + H+ + 3-Oxododecanoyl-CoA  (cytosol_0)
   Genes: ((fig|287.6622.peg.5698 or fig|287.6622.peg.2744 or fig|287.6622.peg.2626 or fig|287.6622.peg.3966 or fig|287.6622.peg.3402) and unknown gene) or (fig|287.6622.peg.2744 or fig|287.6622.peg.5698 or fig|287.6622.peg.3402 or fig|287.6622.peg.3966 or fig|287.6622.peg.2626)

15. (3S)-3-Hydroxyacyl-CoA:NAD+ oxidoreductase (rxn06037_c0), EC 1.1.1.-, 1.1.1.211, 1.1.1.35
   NAD + (S)-3-Hydroxyacyl-CoA <-> NADH + H+ + 3-Oxoacyl-CoA  (cytosol_0)
   Genes: fig|287.6622.peg.5698 or fig|287.6622.peg.2744 or fig|287.6622.peg.2626 or fig|287.6622.peg.3402 or fig|287.6622.peg.3966

16. (S)-Hydroxyhexanoyl-CoA:NAD+ oxidoreductase (rxn03249_c0), EC 1.1.1.211, 1.1.1.35
   NAD + (S)-Hydroxyhexanoyl-CoA <-> NADH + H+ + 3-Oxohexanoyl-CoA  (cytosol_0)
   Genes: ((fig|287.6622.peg.2744 or fig|287.6622.peg.5698 or fig|287.6622.peg.3402 or fig|287.6622.peg.3966 or fig|287.6622.peg.2626) and unknown gene) or (fig|287.6622.peg.2744 or fig|287.6622.peg.5698 or fig|287.6622.peg.3402 or fig|287.6622.peg.3966 or fig|287.6622.peg.2626)

17. butanoyl CoA acetyl CoA C butanoyltransferase (rxn00874_c0), EC 2.3.1.16, 2.3.1.9
   Acetyl-CoA + Butyryl-CoA <-> CoA + 3-Oxohexanoyl-CoA  (cytosol_0)
   Genes: (fig|287.6622.peg.3401 or fig|287.6622.peg.5272 or fig|287.6622.peg.3965 or fig|287.6622.peg.4454 or fig|287.6622.peg.4976 or fig|287.6622.peg.2743) or (fig|287.6622.peg.3401 or fig|287.6622.peg.4454 or fig|287.6622.peg.4976 or fig|287.6622.peg.2743 or fig|287.6622.peg.4581)

18. (S)-3-Hydroxytetradecanoyl-CoA hydro-lyase (rxn03241_c0), EC 4.2.1.17, 4.2.1.74
   (S)-3-Hydroxytetradecanoyl-CoA <-> H2O + (2E)-Tetradecenoyl-CoA  (cytosol_0)
   Genes: fig|287.6622.peg.3784 or fig|287.6622.peg.3966 or fig|287.6622.peg.4424 or fig|287.6622.peg.2744 or fig|287.6622.peg.5698 or fig|287.6622.peg.1520 or fig|287.6622.peg.3696 or fig|287.6622.peg.1963 or fig|287.6622.peg.2217

19. (S)-Hydroxyhexanoyl-CoA hydro-lyase (rxn03250_c0), EC 4.2.1.-, 4.2.1.17, 4.2.1.74
   (S)-Hydroxyhexanoyl-CoA -> H2O + (2E)-Hexenoyl-CoA  (cytosol_0)
   Genes: unknown gene

Genes: fig|287.6622.peg.2744, fig|287.6622.peg.5698, fig|287.6622.peg.3402, fig|287.6622.peg.3966, fig|287.6622.peg.2626, fig|287.6622.peg.4976, fig|287.6622.peg.2743, fig|287.6622.peg.5272, fig|287.6622.peg.3401, fig|287.6622.peg.4454, fig|287.6622.peg.3965, fig|287.6622.peg.3784, fig|287.6622.peg.4424, fig|287.6622.peg.1963, fig|287.6622.peg.2217, fig|287.6622.peg.3696, fig|287.6622.peg.1520, fig|287.6622.peg.4581